Ubiquinone and other terpenoid-quinone biosynthesis in Desulfovibrio magneticus (strain ATCC 700980 / DSM 13731 / RS-1)
Subsystem of Path2Models BMID000000141608, a genome-scale metabolic model of Desulfovibrio magneticus (strain ATCC 700980 / DSM 13731 / RS-1). It holds 16 reactions and 25 genes.
The model assigns no subsystems; reactions are grouped by the KEGG pathway of their KEGG reaction, so a group may be only a fragment of its pathway. Arrows are two-way because the pipeline did not curate directions.

- H(+) + S-adenosyl-L-homocysteine + 2-Polyprenyl-6-methoxyphenol <-> S-adenosyl-L-methionine + 2-Polyprenyl-6-hydroxyphenol in the intracellular. S-adenosyl-L-methionine:3-polyprenylcatechol 1-O-methyltransferase (EC 2.1.1.222), encoded by DMR_39330.
- H2O + NADP(+) + 2-Polyprenyl-6-hydroxyphenol <-> H(+) + dioxygen + 2-Polyprenylphenol + NADPH in the intracellular. 2-polyprenylphenol,NADPH:oxygen oxidoreductase (6-hydroxylating), encoded by DMR_11640.
- H(+) + 4-Hydroxy-3-polyprenylbenzoate <-> CO(2) + 2-Polyprenylphenol in the intracellular. 4-hydroxy-3-polyprenylbenzoate carboxy-lyase (EC 4.1.1.-), encoded by DMR_21400 or DMR_33540 or DMR_33550 or DMR_33560.
- H(+) + 4-hydroxy-3-octaprenylbenzoate <-> CO(2) + 2-octaprenylphenol in the intracellular. 3-octaprenyl-4-hydroxybenzoate carboxy-lyase (EC 4.1.1.-), encoded by DMR_21400 or DMR_33540 or DMR_33550 or DMR_33560 or MetaCyc_GHJL_2163_MONOMER or MetaCyc_GHJL_3397_MONOMER or MetaCyc_GHJL_3399_MONOMER or MetaCyc_GHJL_3400_MONOMER or MetaCyc_GHJL_3401_MONOMER.
- 3-(all-trans-octaprenyl)benzene-1,2-diol + H2O + NADP(+) <-> H(+) + 2-octaprenylphenol + dioxygen + NADPH in the intracellular. R04987 (EC 1.14.13.-), encoded by DMR_11640 or MetaCyc_GHJL_1175_MONOMER.
- CO(2) + homogentisate <-> 3-(4-hydroxyphenyl)pyruvate + dioxygen in the intracellular. 4-Hydroxyphenylpyruvate:oxygen oxidoreductase (hydroxylating,decarboxylating) (EC 1.13.11.27), no gene assigned.
- 2-oxoglutarate + L-tyrosine zwitterion <-> 3-(4-hydroxyphenyl)pyruvate + L-glutamate in the intracellular. L-tyrosine:2-oxoglutarate aminotransferase (EC 2.6.1.1, 2.6.1.5, 2.6.1.57, 2.6.1.9), encoded by DMR_34740 or DMR_45930 or DMR_19340 or DMR_39240 or MetaCyc_GHJL_3861_MONOMER.
- H(+) + 2-methoxy-6-(all-trans-octaprenyl)phenol + S-adenosyl-L-homocysteine <-> S-adenosyl-L-methionine + 3-(all-trans-octaprenyl)benzene-1,2-diol in the intracellular. S-adenosyl-L-methionine:3-(all-trans-octaprenyl)benzene-1,2-diol 2-O-methyltransferase (EC 2.1.1.222, 2.1.1.64), encoded by DMR_39330 or MetaCyc_GHJL_3986_MONOMER.
- S-adenosyl-L-homocysteine + Ubiquinone <-> S-adenosyl-L-methionine + 2-Polyprenyl-3-methyl-5-hydroxy-6-methoxy-1,4-benzoquinone in the intracellular. R08781 (EC 2.1.1.114, 2.1.1.64), encoded by DMR_39330.
- H(+) + S-adenosyl-L-homocysteine + Ubiquinone-8 <-> S-adenosyl-L-methionine + 5-hydroxy-6-methoxy-3-methyl-2-octaprenyl-1,4-benzoquinone in the intracellular. R05614 (EC 2.1.1.64), encoded by DMR_39330.
- H(+) + Phylloquinone + S-adenosyl-L-homocysteine <-> S-adenosyl-L-methionine + demethylphylloquinone in the intracellular. R06859 (EC 2.1.1.163), encoded by DMR_06940 or DMR_35770.
- H(+) + S-adenosyl-L-homocysteine + Menaquinone <-> S-adenosyl-L-methionine + 2-Demethylmenaquinone in the intracellular. S-adenosyl-L-methione:demethylmenaquinone methyltransferase (EC 2.1.1.163), encoded by DMR_06940 or DMR_35770.
- S-adenosyl-L-homocysteine + 2-Polyprenyl-3-methyl-6-methoxy-1,4-benzoquinone <-> S-adenosyl-L-methionine + 2-Polyprenyl-6-methoxy-1,4-benzoquinone in the intracellular. R08774 (EC 2.1.1.201), encoded by DMR_06940 or DMR_35770.
- H(+) + S-adenosyl-L-homocysteine + 2-Octaprenyl-3-methyl-6-methoxy-1,4-benzoquinone <-> S-adenosyl-L-methionine + 6-methoxy-2-octaprenyl-1,4-benzoquinone in the intracellular. methyltransferase (EC 2.1.1.163, 2.1.1.201), encoded by DMR_06940 or DMR_35770.
- H(+) + diphosphate(3-) + 4-Hydroxy-3-polyprenylbenzoate <-> 4-hydroxybenzoate + all-trans-Polyprenyl diphosphate in the intracellular. Polyisopentenylpyrolinate:4-hydroxybenzoate nonaprenyltransferase (EC 2.5.1.-, 2.5.1.39), encoded by DMR_04930 or DMR_06980.
- 4-hydroxybenzoate + all-trans-Octaprenyl diphosphate <-> diphosphate(3-) + 4-hydroxy-3-octaprenylbenzoate in the intracellular. all-trans-octaprenyl-diphosphate:4-hydroxybenzoate 3-octaprenyltransferase (EC 2.5.1.-, 2.5.1.39), encoded by DMR_04930 or DMR_06980 or MetaCyc_GHJL_499_MONOMER or MetaCyc_GHJL_705_MONOMER or MetaCyc_GHJL_4459_MONOMER.

Genes: DMR_39330, MetaCyc_GHJL_3986_MONOMER, DMR_11640, MetaCyc_GHJL_1175_MONOMER, DMR_21400, DMR_33540, DMR_33550, DMR_33560, MetaCyc_GHJL_2163_MONOMER, MetaCyc_GHJL_3397_MONOMER, MetaCyc_GHJL_3399_MONOMER, MetaCyc_GHJL_3400_MONOMER, MetaCyc_GHJL_3401_MONOMER, DMR_04930, DMR_06980, MetaCyc_GHJL_499_MONOMER, MetaCyc_GHJL_705_MONOMER, MetaCyc_GHJL_4459_MONOMER, DMR_06940, DMR_35770, DMR_34740, DMR_45930, DMR_19340, DMR_39240, MetaCyc_GHJL_3861_MONOMER